Propanoate metabolism in an organism or community that the file does not name
Subsystem of SRR9220139.asm1 (Gibbons-Lab/2021_microbiome_course_data), a genome-scale metabolic model of an organism or community that the file does not name. It holds 6 reactions and 4 genes.
The model file names no subsystems; reactions are grouped by the subsystem or pathway that their identifiers have in BiGG, VMH, KEGG or MetaCyc, so a group may be only a fragment of its pathway.

1. Acetyl-CoA synthase (propionate) (ACS2), EC 6.2.1.17
   ATP + CoA + Propionate (n-C3:0) → AMP + Propanoyl-CoA + Diphosphate  (cytosol)
   Genes: k141_263_74 or k141_57_135
   MetaNetX MNXR95222

2. PACPT_1
   CoA + Propionyladenylate ⇌ AMP + Propanoyl-CoA  (cytosol)
   Genes: k141_57_135

3. Propionyl-CoA carboxylase (PPCOAC), EC 6.4.1.3
   ATP + Bicarbonate + Propanoyl-CoA → ADP + H+ + (S)-Methylmalonyl-CoA + Phosphate  (cytosol)
   Genes: k141_153_132
   Rhea 23720, 23721; KEGG R01859; MetaNetX MNXR103100

4. PPNDH2
   FAD + Propanoyl-CoA ⇌ FADH2 + Propenoyl-CoA  (cytosol)
   Genes: k141_93_12

5. APAT_1
   ATP + Propionate (n-C3:0) ⇌ Propionyladenylate + Diphosphate  (cytosol)
   Genes: k141_57_135

6. (S)-Methylmalonate semialdehyde:NAD+ oxidoreductase (CoA-propanoylating) (MMTSAO), EC 1.2.1.27
   CoA + (S)-Methylmalonate semialdehyde + NAD+ → CO2 + NADH + Propanoyl-CoA  (cytosol)
   Genes: k141_93_12
   Rhea 31047, 31048; KEGG R00935; MetaNetX MNXR101666

Genes: k141_263_74, k141_57_135, k141_93_12, k141_153_132